A KEGG organism pathway
Organism: Pseudomonas aeruginosa M18 (Prokaryotes > Bacteria > other Gammaproteobacteria > Pseudomonas)
Genes are placed on KEGG's reference pathway by orthology. The organism may not use every step.

Reaction sequence 1
1) 5-Phospho-alpha-D-ribose 1-diphosphate <=> 1-(5-Phospho-D-ribosyl)-ATP. 1-(5-Phospho-D-ribosyl)-ATP + Diphosphate <=> ATP + 5-Phospho-alpha-D-ribose 1-diphosphate (R01071, EC 2.4.2.17). Catalysed by ATP phosphoribosyltransferase: hisG (PAM18_4540); ATP phosphoribosyltransferase regulatory subunit: hisZ (PAM18_5050).
2) 1-(5-Phospho-D-ribosyl)-ATP => Phosphoribosyl-AMP. 1-(5-Phospho-D-ribosyl)-ATP + H2O <=> Phosphoribosyl-AMP + Diphosphate (R04035, EC 3.6.1.31). Catalysed by phosphoribosyl-ATP pyrophosphohydrolase: hisE (PAM18_5182).
3) Phosphoribosyl-AMP => 5-(5-Phospho-D-ribosylaminoformimino)-1-(5-phosphoribosyl)-imidazole-4-carboxamide. Phosphoribosyl-AMP + H2O <=> 5-(5-Phospho-D-ribosylaminoformimino)-1-(5-phosphoribosyl)-imidazole-4-carboxamide (R04037, EC 3.5.4.19). Catalysed by phosphoribosyl-AMP cyclohydrolase: hisI (PAM18_5181).
4) 5-(5-Phospho-D-ribosylaminoformimino)-1-(5-phosphoribosyl)-imidazole-4-carboxamide <=> N-(5'-Phospho-D-1'-ribulosylformimino)-5-amino-1-(5''-phospho-D-ribosyl)-4-imidazolecarboxamide (R04640, EC 5.3.1.16). Catalysed by phosphoribosylformimino-5-aminoimidazole carboxamide ribotide isomerase: hisA (PAM18_5255).
5) N-(5'-Phospho-D-1'-ribulosylformimino)-5-amino-1-(5''-phospho-D-ribosyl)-4-imidazolecarboxamide => D-erythro-1-(Imidazol-4-yl)glycerol 3-phosphate. N-(5'-Phospho-D-1'-ribulosylformimino)-5-amino-1-(5''-phospho-D-ribosyl)-4-imidazolecarboxamide + L-Glutamine <=> D-erythro-1-(Imidazol-4-yl)glycerol 3-phosphate + 1-(5'-Phosphoribosyl)-5-amino-4-imidazolecarboxamide + L-Glutamate (R04558, EC 4.3.2.10). Catalysed by imidazole glycerol-phosphate synthase subunit HisF: hisF1 (PAM18_5254); imidazole glycerol-phosphate synthase subunit HisH: hisH (PAM18_5257).
6) D-erythro-1-(Imidazol-4-yl)glycerol 3-phosphate => 3-(Imidazol-4-yl)-2-oxopropyl phosphate. D-erythro-1-(Imidazol-4-yl)glycerol 3-phosphate <=> 3-(Imidazol-4-yl)-2-oxopropyl phosphate + H2O (R03457, EC 4.2.1.19). Catalysed by imidazoleglycerol-phosphate dehydratase: hisB (PAM18_5258).
7) 3-(Imidazol-4-yl)-2-oxopropyl phosphate <=> L-Histidinol phosphate. L-Histidinol phosphate + 2-Oxoglutarate <=> 3-(Imidazol-4-yl)-2-oxopropyl phosphate + L-Glutamate (R03243, EC 2.6.1.9). Catalysed by histidinol-phosphate aminotransferase: hisC2 (PAM18_1807), PAM18_2507, hisC1 (PAM18_4538).
8) L-Histidinol phosphate => L-Histidinol. L-Histidinol phosphate + H2O <=> L-Histidinol + Orthophosphate (R03013, EC 3.1.3.15). Catalysed by histidinol-phosphatase: PAM18_0333, PAM18_3889.
9) L-Histidinol => L-Histidinal. L-Histidinol + NAD+ <=> L-Histidinal + NADH + H+ (R03012, EC 1.1.1.23). Catalysed by histidinol dehydrogenase: hisD (PAM18_4539).
10) L-Histidinal => L-Histidine. L-Histidinal + H2O + NAD+ <=> L-Histidine + NADH + H+ (R01163, EC 1.1.1.23). Catalysed by histidinol dehydrogenase: hisD.

Reaction sequence 2
1) L-Histidine => Urocanate. L-Histidine <=> Urocanate + Ammonia (R01168, EC 4.3.1.3). Catalysed by histidine ammonia-lyase: PAM18_5207, hutH (PAM18_5212).
2) Urocanate => 4-Imidazolone-5-propanoate. 4-Imidazolone-5-propanoate <=> Urocanate + H2O (R02914, EC 4.2.1.49). Catalysed by urocanate hydratase: hutU (PAM18_5214).
3) 4-Imidazolone-5-propanoate => N-Formimino-L-glutamate. 4-Imidazolone-5-propanoate + H2O <=> N-Formimino-L-glutamate (R02288, EC 3.5.2.7). Catalysed by imidazolonepropionase: hutI (PAM18_5206).
4) N-Formimino-L-glutamate => N-Formyl-L-glutamate. N-Formimino-L-glutamate + H2O <=> N-Formyl-L-glutamate + Ammonia (R02286, EC 3.5.3.13). Catalysed by formimidoylglutamate deiminase: PAM18_5220.
5) N-Formyl-L-glutamate => L-Glutamate. N-Formyl-L-glutamate + H2O <=> Formate + L-Glutamate (R00525, EC 3.5.1.68). Catalysed by N-formylglutamate deformylase: hutG (PAM18_5205).
  Alternative to steps 4-5: N-Formimino-L-glutamate => L-Glutamate. N-Formimino-L-glutamate + H2O <=> L-Glutamate + Formamide (R02285, EC 3.5.3.8). Catalysed by formiminoglutamase: PAM18_1797.

Further reactions
  L-Glutamate + L-Cysteine => gamma-L-Glutamyl-L-cysteine. ATP + L-Glutamate + L-Cysteine <=> ADP + Orthophosphate + gamma-L-Glutamyl-L-cysteine (R00894, EC 6.3.2.2). Catalysed by glutamate---cysteine ligase: gshA (PAM18_5321).
  Imidazole-4-acetaldehyde => Imidazole-4-acetate. Imidazole-4-acetaldehyde + NAD+ + H2O <=> Imidazole-4-acetate + NADH + H+ (R04065, EC 1.2.1.3). Catalysed by aldehyde dehydrogenase (NAD+): PAM18_5010.
  N-Methylhistamine => Methylimidazole acetaldehyde. N-Methylhistamine + H2O + Oxygen <=> Methylimidazole acetaldehyde + Ammonia + Hydrogen peroxide (R04674, EC 1.4.3.4). Catalysed by monoamine oxidase: PAM18_0421.

The pathway described above: Histidine metabolism - Pseudomonas aeruginosa M18
KEGG pathway paf00340
Class: Metabolism > Amino acid metabolism

Modules complete in this genome
  Histidine biosynthesis, PRPP => histidine (M00026)
  Histidine degradation, histidine => N-formiminoglutamate => glutamate (M00045)
